Gut microbiome atlas model msp_0839: Amino sugar and nucleotide sugar metabolism
Organism: [Clostridium] sp. CAG:964 (metagenomic species pangenome msp_0839)
14 reactions.
The model file names no subsystems; reactions are grouped by the subsystem or pathway that their identifiers have in BiGG, VMH, KEGG or MetaCyc, so a group may be only a fragment of its pathway.

- H2O + Chitobiose => 2 N-Acetyl-D-glucosamine in the cytosol. Hexosaminidase (EC 3.2.1.52), no gene assigned.
- CTP + Neu5Ac => PPi + CMP-N-acetylneuraminate in the cytosol. CTP:N-acylneuraminate cytidylyltransferase (EC 2.7.7.43), no gene assigned.
- D-Glucosamine1-phosphate <=> D-Glucosamine phosphate in the cytosol. D-Glucosamine 1-phosphate 1,6-phosphomutase (EC 5.4.2.10, 5.4.2.2), no gene assigned.
- CDP-glucose => H2O + CDP-4-dehydro-6-deoxy-D-glucose in the cytosol. CDPglucose 4,6-hydro-lyase (EC 4.2.1.45), no gene assigned.
- NADH + H+ + CDP-4-dehydro-6-deoxy-D-glucose => H2O + NAD + CDP-4-dehydro-3,6-dideoxy-D-glucose in the cytosol. CDP-4-dehydro-3,6-dideoxy-D-glucose:NAD+ 3-oxydoreductase (EC 1.17.1.1), no gene assigned.
- NADPH + H+ + CDP-4-dehydro-6-deoxy-D-glucose => H2O + NADP + CDP-4-dehydro-3,6-dideoxy-D-glucose in the cytosol. CDP-4-dehydro-3,6-dideoxy-D-glucose:NADP+ 3-oxydoreductase (EC 1.17.1.1), no gene assigned.
- CTP + NeuNGc => PPi + CMP-NeuNGc in the cytosol. CTP:N-acylneuraminate cytidylyltransferase (EC 2.7.7.43), no gene assigned.
- Acetyl-CoA + D-Glucosamine1-phosphate => CoA + H+ + N-Acetyl-D-glucosamine1-phosphate in the cytosol. Acetyl-CoA:D-glucosamine-1-phosphate N-acetyltransferase (EC 2.3.1.157, 2.3.1.4), no gene assigned.
- UTP + N-Acetyl-D-glucosamine1-phosphate <=> PPi + UDP-N-acetylglucosamine in the cytosol. UTP:N-acetyl-alpha-D-glucosamine-1-phosphate uridylyltransferase (EC 2.7.7.23), no gene assigned.
- UDP-N-acetylglucosamine <=> UDP-N-acetyl-D-galactosamine in the cytosol. UDP-N-acetyl-D-glucosamine 4-epimerase (EC 5.1.3.7), no gene assigned.
- UDP-N-acetylglucosamine + Phosphoenolpyruvate <=> Phosphate + H+ + UDP-N-acetylglucosamine enolpyruvate in the cytosol. Phosphoenolpyruvate:UDP-N-acetyl-D-glucosamine (EC 2.5.1.7), no gene assigned.
- NADH + H+ + UDP-N-acetylglucosamine enolpyruvate => NAD + UDP-MurNAc in the cytosol. UDP-N-acetylmuramate:NADP+ oxidoreductase (EC 1.1.1.158), no gene assigned.
- NADPH + H+ + UDP-N-acetylglucosamine enolpyruvate => NADP + UDP-MurNAc in the cytosol. UDP-N-acetylmuramate:NADP+ oxidoreductase (EC 1.1.1.158), no gene assigned.
- 2-Oxoglutarate + UDP-L-Ara4N => L-Glutamate + UDP-L-Ara4O in the cytosol. rxn07474 (EC 2.6.1.-), no gene assigned.